# Cardiolipin Biosynthesis CL(18:1(9Z)/18:2(9Z,12Z)/20:3(11Z,14Z,17Z)/16:1(9Z)) (SMP0292317)

Organism: Mus musculus
Category: Metabolite Pathway / Metabolic

## Reactions among these elements
1. Dihydroxyacetone phosphate + NADH => Glycerol 3-phosphate + NAD; enzyme: Glycerol-3-phosphate dehydrogenase [NAD(+)], cytoplasmic (Gpd1)
2. Oleoyl-CoA + Glycerol 3-phosphate => Coenzyme A + LysoPA(18:1(9Z)/0:0); enzyme: Glycerol-3-phosphate acyltransferase (Gpam), glycerol-3-phosphate acyltransferase
3. LysoPA(18:1(9Z)/0:0) + Linoleoyl-CoA => PA(18:1(9Z)/18:2(9Z,12Z)) + Coenzyme A; enzyme: 1-Acyl-sn-glycerol-3-phosphate acyltransferase epsilon (Agpat5)
4. Cytidine triphosphate + PA(18:1(9Z)/18:2(9Z,12Z)) => Pyrophosphate + CDP-DG(18:1(9Z)/18:2(9Z,12Z)); enzyme: Phosphatidate cytidylyltransferase 2 (Cds2)
5. CDP-DG(18:1(9Z)/18:2(9Z,12Z)) + Glycerol 3-phosphate => PGP(18:1(9Z)/18:2(9Z,12Z)) + Cytidine monophosphate; enzyme: CDP-diacylglycerol--glycerol-3-phosphate 3-phosphatidyltransferase, mitochondrial (Pgs1)

## Proteins
Glycerol-3-phosphate dehydrogenase [NAD(+)], cytoplasmic (Gpd1, P13707); Glycerol-3-phosphate dehydrogenase [NAD(+)], cytoplasmic (Gpd1, Q5DTS5); 1-Acyl-sn-glycerol-3-phosphate acyltransferase epsilon (Agpat5, Q9D1E8); 1-acyl-sn-glycerol-3-phosphate acyltransferase epsilon (Agpat5, Q8CGN6); Phosphatidate cytidylyltransferase 2 (Cds2, Q99L43); Phosphatidate cytidylyltransferase 2 (Cds2, Q6NSU1); CDP-diacylglycerol--glycerol-3-phosphate 3-phosphatidyltransferase, mitochondrial (Pgs1, Q8BHF7); CDP-diacylglycerol--glycerol-3-phosphate 3-phosphatidyltransferase, mitochondrial (Pgs1, Q8R4R7); Phosphatidylglycerophosphatase and protein-tyrosine phosphatase 1 (Ptpmt1, Q66GT5); Phosphatidylglycerophosphatase and protein-tyrosine phosphatase 1 (Ptpmt1, Q9D622); Glycerol-3-phosphate acyltransferase; Cardiolipin synthase

## Genes in the diagram
Gpam, Crls1

## Metabolites
CDP-DG(18:1(9Z)/18:2(9Z,12Z)); Coenzyme A; Cytidine monophosphate; Cytidine triphosphate; Dihydroxyacetone phosphate; Glycerol 3-phosphate; Hydrogen Ion; Linoleoyl-CoA; LysoPA(18:1(9Z)/0:0); NAD; NADH; Oleoyl-CoA; PA(18:1(9Z)/18:2(9Z,12Z)); PG(16:0/16:0); PGP(18:1(9Z)/18:2(9Z,12Z)); Phosphate; Pyrophosphate; Water

## Description
Cardiolipin (CL) is an important component of the inner mitochondrial membrane where it constitutes about 20% of the total lipid composition. It is essential for the optimal function of numerous enzymes that are involved in mitochondrial energy metabolism (Wikipedia). Cardiolipin biosynthesis occurs mainly in the mitochondria, but there also exists an alternative synthesis route for CDP-diacylglycerol that takes place in the endoplasmic reticulum. This second route may supplement this pathway. All membrane-localized enzymes are coloured dark green in the image. First, dihydroxyacetone phosphate (or glycerone phosphate) from glycolysis is used by the cytosolic enzyme glycerol-3-phosphate dehydrogenase [NAD(+)] to synthesize sn-glycerol 3-phosphate. Second, the mitochondrial outer membrane enzyme glycerol-3-phosphate acyltransferase esterifies an acyl-group to the sn-1 position of sn-glycerol 3-phosphate to form 1-acyl-sn-glycerol 3-phosphate (lysophosphatidic acid or LPA). Third, the enzyme 1-acyl-sn-glycerol-3-phosphate acyltransferase converts LPA into phosphatidic acid (PA or 1,2-diacyl-sn-glycerol 3-phosphate) by esterifying an acyl-group to the sn-2 position of the glycerol backbone. PA is then transferred to the inner mitochondrial membrane to continue cardiolipin synthesis. Fourth, magnesium-dependent phosphatidate cytidylyltransferase catalyzes the conversion of PA into CDP-diacylglycerol. Fifth, CDP-diacylglycerol--glycerol-3-phosphate 3-phosphatidyltransferase synthesizes phosphatidylglycerophosphate (PGP). Sixth, phosphatidylglycerophosphatase and protein-tyrosine phosphatase dephosphorylates PGP to form phosphatidylglycerol (PG). Last, cardiolipin synthase catalyzes the synthesis of cardiolipin by transferring a phosphatidyl group from a second CDP-diacylglycerol to PG. It requires a divalent metal cation cofactor.

## References
PMID 3027100, PMID 3755721, PMID 3015943, PMID 1721057, PMID 16682971, PMID 16141072